Tryptophan metabolism in Cupriavidus necator (strain ATCC 43291 / DSM 13513 / N-1)
Subsystem of Path2Models BMID000000140972, a genome-scale metabolic model of Cupriavidus necator (strain ATCC 43291 / DSM 13513 / N-1). It holds 28 reactions and 99 genes.
The model assigns no subsystems; reactions are grouped by the KEGG pathway of their KEGG reaction, so a group may be only a fragment of its pathway. Arrows are two-way because the pipeline did not curate directions.

1. (S)-3-Hydroxybutanoyl-CoA hydro-lyase, EC 4.2.1.-, 4.2.1.116, 4.2.1.17, 4.2.1.55
   H2O + crotonoyl-CoA(4-) ⇌ (S)-3-hydroxybutanoyl-CoA(4-)  (intracellular)
   Genes: CNE_RS00660 or CNE_RS09120 or CNE_RS15850 or CNE_RS21060 or CNE_RS21070 or CNE_RS22315 or CNE_RS32080 or CNE_RS32135 or CNE_RS34115 or CNE_RS34395 or MetaCyc_GH0Z_6333_MONOMER or MetaCyc_GH0Z_6547_MONOMER or MetaCyc_GH0Z_7561_MONOMER or MetaCyc_GH0Z_2197_MONOMER or MetaCyc_GH0Z_2368_MONOMER or MetaCyc_GH0Z_2702_MONOMER

2. (S)-3-Hydroxybutanoyl-CoA:NAD+ oxidoreductase, EC 1.1.1.157, 1.1.1.211, 1.1.1.35
   H(+) + NADH(2-) + acetoacetyl-CoA(4-) ⇌ (S)-3-hydroxybutanoyl-CoA(4-) + NAD(+)  (intracellular)
   Genes: CNE_RS02375 or CNE_RS07575 or CNE_RS34115 or CNE_RS34395 or CNE_RS01455 or CNE_RS05080 or CNE_RS26080

3. 2-oxoadipate dehydrogenase complex, EC 1.2.1.52, 1.2.4.2, 1.8.1.4, 2.3.1.61
   CoA + 2-oxoadipate(2-) + NAD(+) ⇌ NADH(2-) + CO(2) + glutaryl-CoA(5-)  (intracellular)
   Genes: CNE_RS10870

4. Glutaryl-CoA:(acceptor) 2,3-oxidoreductase (decarboxylating), EC 1.3.8.6, 1.3.99.7
   CO(2) + crotonoyl-CoA(4-) + a reduced electron-transfer flavoprotein ⇌ Electron-transferring flavoprotein + glutaryl-CoA(5-)  (intracellular)
   Genes: CNE_RS13235

5. 2-Amino-3-carboxymuconate semialdehyde carboxy-lyase, EC 4.1.1.45
   2 H(+) + cis,cis-2-amino-3-(3-oxoprop-1-enyl)but-2-enedioate ⇌ CO(2) + 2-aminomuconic 6-semialdehyde  (intracellular)
   Genes: CNE_RS19535 or CNE_RS19830 or MetaCyc_GH0Z_3988_MONOMER or MetaCyc_GH0Z_4048_MONOMER

6. 2-Aminomuconate semialdehyde:NAD+ 6-oxidoreductase, EC 1.2.1.32
   H2O + 2-aminomuconic 6-semialdehyde + NAD(+) ⇌ 2 H(+) + NADH(2-) + 2-Aminomuconate  (intracellular)
   Genes: CNE_RS20510 or CNE_RS35665 or CNE_RS36270 or MetaCyc_GH0Z_7350_MONOMER or MetaCyc_GH0Z_7478_MONOMER or MetaCyc_GH0Z_4190_MONOMER

7. 2-aminomuconate aminohydrolase, EC 3.5.99.5
   H(+) + H2O + 2-Aminomuconate ⇌ H(+) + NH4(+) + (3E)-2-oxohex-3-enedioate  (intracellular)

8. Indole-3-acetamide amidohydrolase, EC 3.5.1.4
   H2O + indole-3-acetamide ⇌ NH4(+) + indole-3-acetate  (intracellular)
   Genes: CNE_RS07325 or CNE_RS08665 or CNE_RS16155 or CNE_RS19910 or CNE_RS27010 or CNE_RS29165 or MetaCyc_GH0Z_7483_MONOMER or MetaCyc_GH0Z_6077_MONOMER or MetaCyc_GH0Z_410_MONOMER or MetaCyc_GH0Z_1679_MONOMER or MetaCyc_GH0Z_1777_MONOMER or MetaCyc_GH0Z_1804_MONOMER

9. Indole-3-acetaldehyde:NAD+ oxidoreductase, EC 1.2.1.3
   H2O + indole-3-acetaldehyde + NAD(+) ⇌ 2 H(+) + NADH(2-) + indole-3-acetate  (intracellular)
   Genes: CNE_RS03660 or CNE_RS08375 or amaB or CNE_RS27035 or adh or CNE_RS32935 or CNE_RS33505 or MetaCyc_GH0Z_6700_MONOMER or MetaCyc_GH0Z_6758_MONOMER or MetaCyc_GH0Z_6765_MONOMER or MetaCyc_GH0Z_7028_MONOMER or MetaCyc_GH0Z_7077_MONOMER or MetaCyc_GH0Z_7139_MONOMER or MetaCyc_GH0Z_7152_MONOMER or MetaCyc_GH0Z_751_MONOMER or MetaCyc_GH0Z_1797_MONOMER or MetaCyc_GH0Z_7709_MONOMER or MetaCyc_GH0Z_7718_MONOMER or MetaCyc_GH0Z_4374_MONOMER or MetaCyc_GH0Z_4489_MONOMER or MetaCyc_GH0Z_5458_MONOMER or MetaCyc_GH0Z_5611_MONOMER

10. 3-Indoleacetonitrile aminohydrolase, EC 3.5.5.1
   H(+) + indole-3-acetonitrile + 2 H2O ⇌ H(+) + NH4(+) + indole-3-acetate  (intracellular)
   Genes: MetaCyc_GH0Z_6778_MONOMER or MetaCyc_GH0Z_1068_MONOMER or MetaCyc_GH0Z_5765_MONOMER

11. 5-Hydroxyindoleacetaldehyde:NAD+ oxidoreductase, EC 1.2.1.3
   2 H(+) + NADH(2-) + (5-hydroxyindol-3-yl)acetate ⇌ (5-hydroxyindol-3-yl)acetaldehyde + H2O + NAD(+)  (intracellular)
   Genes: CNE_RS03660 or CNE_RS08375 or amaB or CNE_RS27035 or adh or CNE_RS32935 or CNE_RS33505 or MetaCyc_GH0Z_6700_MONOMER or MetaCyc_GH0Z_6758_MONOMER or MetaCyc_GH0Z_6765_MONOMER or MetaCyc_GH0Z_7028_MONOMER or MetaCyc_GH0Z_7077_MONOMER or MetaCyc_GH0Z_7139_MONOMER or MetaCyc_GH0Z_7152_MONOMER or MetaCyc_GH0Z_751_MONOMER or MetaCyc_GH0Z_1797_MONOMER or MetaCyc_GH0Z_7709_MONOMER or MetaCyc_GH0Z_7718_MONOMER or MetaCyc_GH0Z_4374_MONOMER or MetaCyc_GH0Z_4489_MONOMER or MetaCyc_GH0Z_5458_MONOMER or MetaCyc_GH0Z_5611_MONOMER

12. 5-hydroxyindoleacetaldehyde:oxygen oxidoreductase, EC 1.2.3.1
   H(+) + (5-hydroxyindol-3-yl)acetate + hydrogen peroxide ⇌ (5-hydroxyindol-3-yl)acetaldehyde + H2O + dioxygen  (intracellular)
   Genes: CNE_RS03660 or CNE_RS08375 or amaB or CNE_RS27035 or adh or CNE_RS32935 or CNE_RS33505

13. R02670, EC 1.11.1.21, 1.11.1.6
   2 H(+) + 2 hydrogen peroxide + 2 superoxide + Cinnavalininate ⇌ 2 3-hydroxyanthranilate + 4 dioxygen  (intracellular)
   Genes: CNE_RS14960 or katG

14. 3-Hydroxy-L-kynurenine hydrolase, EC 3.7.1.3
   H2O + 3-hydroxy-L-kynurenine zwitterion ⇌ H(+) + L-alanine zwitterion + 3-hydroxyanthranilate  (intracellular)
   Genes: kynU or MetaCyc_GH0Z_2715_MONOMER

15. 3-Hydroxyanthranilate:oxygen 3,4-oxidoreductase (decyclizing), EC 1.13.11.6
   H(+) + cis,cis-2-amino-3-(3-oxoprop-1-enyl)but-2-enedioate ⇌ 3-hydroxyanthranilate + dioxygen  (intracellular)

16. substrate,reduced-flaboprotein:oxygen oxidoreductase (RH-hydroxylating or -epoxidizing), EC 1.14.14.1
   H2O + an oxidized flavoprotein + 6-hydroxymelatonin ⇌ melatonin + a reduced flavoprotein + dioxygen  (intracellular)
   Genes: CNE_RS22825 or MetaCyc_GH0Z_4659_MONOMER

17. S-Adenosyl-L-homocysteine:N-acetylserotonin O-methyltransferase, EC 2.1.1.4
   H(+) + melatonin + S-adenosyl-L-homocysteine ⇌ S-adenosyl-L-methionine + N-acetylserotonin  (intracellular)
   Genes: MetaCyc_GH0Z_316_MONOMER

18. L-tryptophan:oxygen 2,3-oxidoreductase (decyclizing), EC 1.13.11.11, 1.13.11.52
   dioxygen + L-tryptophan zwitterion ⇌ N-formyl-L-kynurenine zwitterion  (intracellular)
   Genes: kynA or CNE_RS31620

19. N-Formyl-L-kynurenine amidohydrolase, EC 3.5.1.9
   H(+) + L-kynurenine zwitterion + formate ⇌ N-formyl-L-kynurenine zwitterion + H2O  (intracellular)
   Genes: kynB

20. Formylkynurenine hydrolase, EC 3.7.1.3
   H(+) + N-formylanthranilate + L-alanine zwitterion ⇌ N-formyl-L-kynurenine zwitterion + H2O  (intracellular)
   Genes: kynU

21. L-tryptophan:oxygen 2-oxidoreductase (decarboxylating), EC 1.13.12.3
   dioxygen + L-tryptophan zwitterion ⇌ CO(2) + H2O + indole-3-acetamide  (intracellular)

22. Indole-3-acetamide hydro-lyase, EC 4.2.1.84
   indole-3-acetamide ⇌ indole-3-acetonitrile + H2O  (intracellular)
   Genes: MetaCyc_GH0Z_6778_MONOMER

23. L-Kynurenine,NADPH:oxygen oxidoreductase (3-hydroxylating), EC 1.14.13.9
   H2O + NADP(+) + 3-hydroxy-L-kynurenine zwitterion ⇌ H(+) + L-kynurenine zwitterion + dioxygen + NADPH  (intracellular)

24. L-Kynurenine hydrolase, EC 3.7.1.3
   H2O + L-kynurenine zwitterion ⇌ H(+) + anthranilate + L-alanine zwitterion  (intracellular)
   Genes: kynU or MetaCyc_GH0Z_2715_MONOMER

25. N-Formylanthranilate amidohydrolase, EC 3.5.1.9
   H2O + N-formylanthranilate ⇌ H(+) + anthranilate + formate  (intracellular)
   Genes: kynB

26. Aryl-formylamine amidohydrolase, EC 3.5.1.9
   H2O + 5-hydroxy-N-formylkynurenine ⇌ H(+) + 5-hydroxy-L-kynurenine + formate  (intracellular)
   Genes: kynB

27. Acetyl-CoA:acetyl-CoA C-acetyltransferase, EC 2.3.1.16, 2.3.1.9
   CoA + acetoacetyl-CoA(4-) ⇌ 2 acetyl-CoA(4-)  (intracellular)
   Genes: CNE_RS00800 or CNE_RS06285 or CNE_RS07135 or bktB or CNE_RS07585 or CNE_RS21085 or CNE_RS21115 or CNE_RS21555 or CNE_RS24550 or CNE_RS31370 or CNE_RS31885 or CNE_RS32515 or CNE_RS32520 or CNE_RS34110 or CNE_RS34400 or CNE_RS35225 or CNE_RS35285 or CNE_RS37305 or CNE_RS37365

28. R04293
   H2O + quinolinate(2-) ⇌ cis,cis-2-amino-3-(3-oxoprop-1-enyl)but-2-enedioate  (intracellular)